One subsystem of 1496.17315.PATRIC.KEGGprot.bhi (csbl/cdifficile_diet_interactions), a genome-scale metabolic model of an organism or community that the file does not name: 28 reactions and 65 genes.
The model file names no subsystems; reactions are grouped by the subsystem or pathway that their identifiers have in BiGG, VMH, KEGG or MetaCyc, so a group may be only a fragment of its pathway.
Identifiers like mfla:GO485_10425 are KEGG genes, often of other species, which seem to stand in for this genome's matching genes.

1. ATP:alpha-D-glucose 6-phosphotransferase, EC 2.7.1.1, 2.7.1.2
   ATP + ALPHA-D-GLUCOSE <-> 6-O-phosphonato-alpha-D-glucopyranose + ADP + H+  (cytosol)
   Genes: mfla:GO485_10425 or cdf:CD630_24590 or vil:CFK37_10350 or plw:D5F53_09795 or pnr:AT302_01195 or myl:C3E77_01360 or upv:EJN92_03410 or mtim:DIR46_18455 or bce:BC0441 or aqt:FN924_15425

2. Protein-N(pai)-phosphohistidine:sugar N(pai)-phosphotransferase, EC 2.7.1.69
   Protein N-pros-phosphohistidine + ALPHA-D-GLUCOSE <-> Protein histidine + 6-O-phosphonato-alpha-D-glucopyranose  (cytosol)
   Genes: cdf:CD630_26670 or cdf:CD630_25100 or cdf:CD630_13360 or cdf:CD630_30300 or cdf:CD630_31030 or cdf:CD630_30270 or pdc:CDIF630_03341 or cdc:CD196_2357 or vta:B1055

3. Protein-N(pai)-phosphohistidine:sugar N(pai)-phosphotransferase, EC 2.7.1.69
   Ursin + Protein N-pros-phosphohistidine <-> Arbutin-6P + Protein histidine  (cytosol)
   Genes: sod:Sant_P0089 or cdf:CD630_31030 or cdf:CD630_30270 or pdc:CDIF630_03341 or cdc:CD196_2357

4. Arbutin 6-phosphate glucohydrolase, EC 3.2.1.86
   Arbutin-6P + H2O <-> Quinol + beta-D-Glucose 6-phosphate  (cytosol)
   Genes: pdc:CDIF630_03362 or cdc:CD196_2927 or cdc:CD196_0374 or cdf:CD630_31240 or cdf:CD630_31360 or cdf:CD630_30950 or cdc:CD196_2731 or cdf:CD630_08180 or cdf:CD630_31150

5. Salicin 6-phosphate glucohydrolase, EC 3.2.1.86
   Salicin-6P + H2O <-> Saligenin + beta-D-Glucose 6-phosphate  (cytosol)
   Genes: pdc:CDIF630_03362 or cdc:CD196_2927 or cdc:CD196_0374 or cdf:CD630_31240 or cdf:CD630_31360 or cdf:CD630_30950 or cdc:CD196_2731 or cdf:CD630_08180 or cdf:CD630_31150

6. Glucokinase, EC 2.7.1.1, 2.7.1.2
   ATP + beta-D-Glucose <-> ADP + H+ + beta-D-Glucose 6-phosphate  (cytosol)
   Genes: mfla:GO485_10425 or cdf:CD630_24590 or vil:CFK37_10350 or plw:D5F53_09795 or pnr:AT302_01195 or myl:C3E77_01360 or upv:EJN92_03410 or mtim:DIR46_18455 or bce:BC0441 or aqt:FN924_15425

7. Glucose-6-Phosphate Isomerase, EC 5.1.3.15, 5.3.1.9
   D-glucose-6-phosphate <-> beta-D-Glucose 6-phosphate  (cytosol)
   Genes: cdf:CD630_32850

8. Glucose-6-Phosphate Isomerase, EC 5.3.1.9
   beta-D-Glucose 6-phosphate <-> D-fructose-6-phosphate  (cytosol)
   Genes: cdf:CD630_32850

9. Protein-N(pai)-phosphohistidine:sugar N(pai)-phosphotransferase, EC 2.7.1.69
   Salicin + Protein N-pros-phosphohistidine <-> Salicin-6P + Protein histidine  (cytosol)
   Genes: sod:Sant_P0089 or cdf:CD630_31030 or cdf:CD630_30270 or pdc:CDIF630_03341 or cdc:CD196_2357

10. RXN-6182, EC 5.3.1.9
   6-O-phosphonato-alpha-D-glucopyranose <-> 6-O-phosphonato-beta-D-fructofuranose  (cytosol)
   Genes: cdf:CD630_32850

11. 6-phosphofructokinase, EC 2.7.1.11
   ATP + 6-O-phosphonato-beta-D-fructofuranose <-> ADP + H+ + 1,6-di-O-phosphonato-beta-D-fructofuranose  (cytosol)
   Genes: cdf:CD630_31100 or pdc:CDIF630_03359 or cdf:CD630_33950

12. D-fructose 1,6-diphosphatase, EC 3.1.3.11
   H2O + 1,6-di-O-phosphonato-beta-D-fructofuranose <-> Phosphate + 6-O-phosphonato-beta-D-fructofuranose  (cytosol)
   Genes: cdf:CD630_11910

13. 1,6-Diphosphofructose aldolase, EC 4.1.2.13
   1,6-di-O-phosphonato-beta-D-fructofuranose <-> Glycerone-phosphate + Glyceraldehyde3-phosphate  (cytosol)
   Genes: cdf:CD630_31350 or cdc:CD196_0388

14. Triosephosphate Isomerase, EC 5.3.1.1
   Glyceraldehyde3-phosphate <-> Glycerone-phosphate  (cytosol)
   Genes: cdf:CD630_31720

15. D-glyceraldehyde 3-phosphate:NADP+ oxidoreductase, EC 1.2.1.9
   H2O + NADP + Glyceraldehyde3-phosphate <-> NADPH + 2 H+ + 3-Phosphoglycerate  (cytosol)
   Genes: cdc:CD196_0524

16. 3-PGK, EC 2.7.2.3
   ATP + 3-Phosphoglycerate <-> ADP + 1,3-Bisphospho-D-glycerate  (cytosol)
   Genes: cdf:CD630_31730 or dsd:GD606_04755

17. 3-phosphoglyceraldehyde dehydrogenase, EC 1.2.1.12, 1.2.1.59
   NAD + Phosphate + Glyceraldehyde3-phosphate <-> 1,3-Bisphospho-D-glycerate + NADH + H+  (cytosol)
   Genes: pdc:CDIF630_01964 or cdf:CD630_31740

18. pyruvate synthase, EC 1.2.7.-, 1.2.7.1
   CoA + Pyruvate + 2 Oxidizedferredoxin <-> CO2 + Acetyl-CoA + H+ + 2 Reducedferredoxin  (cytosol)
   Genes: pdc:CDIF630_02431 or cdf:CD630_01170 or cdf:CD630_01160 or cdf:CD630_21980 or cdf:CD630_26820 or pfu:PF1771 or pdc:CDIF630_02670 or pdc:CDIF630_02671

19. Acetate--Coa Ligase (Adp-Forming), EC 6.2.1.13
   ATP + CoA + Acetate <-> ADP + Phosphate + Acetyl-CoA  (cytosol)
   Genes: tgg:A3K92_07265

20. DIHYDLIPACETRANS-RXN, EC 2.3.1.12
   Acetyl-CoA + Dihydrolipoamide <-> CoA + S-Acetyldihydrolipoamide  (cytosol)
   Genes: cdf:CD630_00380

21. Aldose 1-epimerase, EC 5.1.3.3
   D-Glucose <-> beta-D-Glucose  (cytosol)
   Genes: synp:Syn7502_02178

22. ALCOHOL-DEHYDROG-RXN, EC 1.1.1.1, 1.1.1.71
   Ethanol + NAD <-> NADH + H+ + Acetaldehyde  (cytosol)
   Genes: pdc:CDIF630_03250 or toc:Toce_0214 or pdc:CDIF630_03291 or cdf:CD630_03340

23. Aldehyde Dehydrogenase, Putative (Aldh), EC 1.2.1.3, 1.2.1.5
   H2O + NAD + Acetaldehyde <-> NADH + Acetate + 2 H+  (cytosol)
   Genes: cdc:CD196_2070

24. Phosphoglucomutase, EC 5.4.2.2, 5.4.2.5
   Glucose-1-phosphate <-> D-glucose-6-phosphate  (cytosol)
   Genes: cdf:CD630_27800 or cdf:CD630_15770 or salx:SALLE_v1c03860

25. Itp:Oxaloacetate Carboxy-Lyase (Adding Itp; Phosphoenolpyruvate-Forming), EC 4.1.1.32
   Oxaloacetate + ITP -> CO2 + Phosphoenolpyruvate + IDP  (cytosol)
   Genes: tbz:BK011_03200

26. Gtp:Oxaloacetate Carboxy-Lyase (Adding Gtp;Phosphoenolpyruvate-Forming), EC 4.1.1.32
   Oxaloacetate + GTP <-> CO2 + GDP + Phosphoenolpyruvate  (cytosol)
   Genes: tbz:BK011_03200

27. 14-3-2-protein, EC 4.2.1.11
   2-Phospho-D-glycerate <-> H2O + Phosphoenolpyruvate  (cytosol)
   Genes: cdf:CD630_31700

28. Enzyme N6-(Dihydrolipoyl)Lysine:Nad+ Oxidoreductase; Dihydrolipoyl Dehydrogenase, EC 1.8.1.4
   Dihydrolipoamide-E + NAD <-> Enzyme N6-(lipoyl)lysine + NADH + H+  (cytosol)
   Genes: cdf:CD630_07230 or cdc:CD196_0040

Subsystem: Glycolysis / Gluconeogenesis